Chloroalkane and chloroalkene degradation in Corynebacterium diphtheriae (strain HC03)
Subsystem of Path2Models BMID000000141358, a genome-scale metabolic model of Corynebacterium diphtheriae (strain HC03). It holds 5 reactions and 3 genes.
The model assigns no subsystems; reactions are grouped by the KEGG pathway of their KEGG reaction, so a group may be only a fragment of its pathway. Arrows are two-way because the pipeline did not curate directions.

- H(+) + NADH(2-) + trans-3-Chloroallyl aldehyde <-> 3-chloroprop-2-en-1-ol + NAD(+) in the intracellular. trans-3-Chloro-2-propene-1-ol:NAD+ oxidoreductase (EC 1.1.1.1), encoded by CDHC03_2008. KEGG R05233.
- H(+) + NADH(2-) + cis-3-Chloroallyl aldehyde <-> cis-3-chloroprop-2-en-1-ol + NAD(+) in the intracellular. cis-3-chloro-2-propene-1-ol:NAD+ oxidoreductase (EC 1.1.1.1), encoded by CDHC03_2008. KEGG R05234.
- 4 H(+) + 3 Cl(-) + glyoxylate + NAD(+) <-> H(+) + NADH(2-) + trichloroethene + H2O + dioxygen in the intracellular. toluene dioxygenase (EC 1.14.12.11), encoded by CDHC03_1953. KEGG R09151.
- 5 H(+) + 2 formate + 3 Cl(-) + NAD(+) <-> H(+) + NADH(2-) + trichloroethene + 2 H2O + dioxygen in the intracellular. toluene dioxygenase (EC 1.14.12.11), encoded by CDHC03_1953. KEGG R09152.
- 2 H(+) + NADH(2-) + chloroacetate <-> chloroacetaldehyde + H2O + NAD(+) in the intracellular. Chloroacetaldehyde:NAD+ oxidoreductase (EC 1.2.1.-, 1.2.1.3), encoded by MetaCyc_GH8A_2004_MONOMER. KEGG R05286.

Genes: CDHC03_2008, CDHC03_1953, MetaCyc_GH8A_2004_MONOMER